Fatty acid activation (cytosolic) in Homo sapiens
Subsystem of SR (SysBioChalmers/EnzymeConstrained_humanModels), a genome-scale metabolic model of Homo sapiens. It holds 59 reactions and 6 genes.

reaction | equation | compartment | EC | gene rule | PMID
HMR_0188: Long-Chain-Fatty-Acid Coenzyme A Ligase | AMP + lauroyl-CoA + PPi <-> ATP + CoA + lauric acid | cytosol | 6.2.1.3 | ACSL4 or ACSL3 or SLC27A2 or ACSL1 or ACSL5 | -
HMR_0192: Long-Chain-Fatty-Acid Coenzyme A Ligase | AMP + PPi + tridecanoyl-CoA <-> ATP + CoA + tridecylic acid | cytosol | 6.2.1.3 | ACSL4 or ACSL3 or SLC27A2 or ACSL1 or ACSL5 | -
HMR_0196 | AMP + myristoyl-CoA + PPi <-> ATP + CoA + myristic acid | cytosol | 6.2.1.3 | ACSL4 or ACSL3 or SLC27A2 or ACSL1 or ACSL5 | -
HMR_0200: Long-Chain-Fatty-Acid Coenzyme A Ligase | (9E)-tetradecenoic acid + ATP + CoA <-> (9E)-tetradecenoyl-CoA + AMP + PPi | cytosol | 6.2.1.3 | ACSL4 or ACSL3 or SLC27A2 or ACSL1 or ACSL5 | -
HMR_0204: Long-Chain-Fatty-Acid Coenzyme A Ligase | (7Z)-tetradecenoic acid + ATP + CoA <-> (7Z)-tetradecenoyl-CoA + AMP + PPi | cytosol | 6.2.1.3 | ACSL4 or ACSL3 or SLC27A2 or ACSL1 or ACSL5 | -
HMR_0209: Long-Chain-Fatty-Acid Coenzyme A Ligase | 5-tetradecenoyl-CoA + AMP + PPi <-> ATP + CoA + physeteric acid | cytosol | 6.2.1.3 | ACSL4 or ACSL3 or SLC27A2 or ACSL1 or ACSL5 | -
HMR_0213 | AMP + pentadecanoyl-CoA + PPi <-> ATP + CoA + pentadecylic acid | cytosol | 6.2.1.3 | ACSL4 or ACSL3 or SLC27A2 or ACSL1 or ACSL5 | -
HMR_0217 | AMP + palmitoyl-CoA + PPi <-> ATP + CoA + palmitate | cytosol | 6.2.1.3 | ACSL4 or ACSL3 or SLC27A2 or ACSL1 or ACSL5 | 8584017, 10548543, 17379924, 17681178
HMR_0226 | AMP + palmitoleoyl-CoA + PPi <-> ATP + CoA + palmitolate | cytosol | 6.2.1.3 | ACSL4 or ACSL3 or SLC27A2 or ACSL1 or ACSL5 | 8584017, 9784915, 10479480
HMR_0233: Long-Chain-Fatty-Acid Coenzyme A Ligase | 7-hexadecenoyl-CoA + AMP + PPi <-> 7-palmitoleic acid + ATP + CoA | cytosol | 6.2.1.3 | ACSL4 or ACSL3 or SLC27A2 or ACSL1 or ACSL5 | -
HMR_0237 | AMP + heptadecanoyl-CoA + PPi <-> ATP + CoA + margaric acid | cytosol | 6.2.1.3 | ACSL4 or ACSL3 or SLC27A2 or ACSL1 or ACSL5 | -
HMR_0241: Long-Chain-Fatty-Acid Coenzyme A Ligase | (10Z)-heptadecenoic acid + ATP + CoA <-> (10Z)-heptadecenoyl-CoA + AMP + PPi | cytosol | 6.2.1.3 | ACSL4 or ACSL3 or SLC27A2 or ACSL1 or ACSL5 | -
HMR_0245: Long-Chain-Fatty-Acid Coenzyme A Ligase | 9-heptadecenoyl-CoA + AMP + PPi <-> 9-heptadecylenic acid + ATP + CoA | cytosol | 6.2.1.3 | ACSL4 or ACSL3 or SLC27A2 or ACSL1 or ACSL5 | -
HMR_0249 | AMP + PPi + stearoyl-CoA <-> ATP + CoA + stearate | cytosol | 6.2.1.3 | ACSL4 or ACOT2 or ACSL3 or SLC27A2 or ACSL1 or ACSL5 | 8584017
HMR_0255: Long-Chain-Fatty-Acid Coenzyme A Ligase | (13Z)-octadecenoic acid + ATP + CoA <-> (13Z)-octadecenoyl-CoA + AMP + PPi | cytosol | 6.2.1.3 | ACSL4 or ACSL3 or SLC27A2 or ACSL1 or ACSL5 | -
HMR_0271: Long-Chain-Fatty-Acid Coenzyme A Ligase | (13Z)-octadecenoyl-CoA + AMP + PPi <-> (7Z)-octadecenoic acid + ATP + CoA | cytosol | 6.2.1.3 | ACSL4 or ACSL3 or SLC27A2 or ACSL1 or ACSL5 | -
HMR_0259 | AMP + cis-vaccenoyl-CoA + PPi <-> ATP + cis-vaccenic acid + CoA | cytosol | 6.2.1.3 | ACSL4 or ACSL3 or SLC27A2 or ACSL1 or ACSL5 | -
HMR_0263 | ATP + CoA + oleate -> AMP + oleoyl-CoA + PPi | cytosol | 6.2.1.3 | ACSL4 or ACSL3 or SLC27A2 or ACSL1 or ACSL5 | 8584017
HMR_0267: Long-Chain-Fatty-Acid Coenzyme A Ligase | (9E)-octadecenoyl-CoA + AMP + PPi <-> ATP + CoA + elaidate | cytosol | 6.2.1.3 | ACSL4 or ACSL3 or SLC27A2 or ACSL1 or ACSL5 | -
HMR_0275 | (6Z,9Z)-octadecadienoic acid + ATP + CoA <-> (6Z,9Z)-octadecadienoyl-CoA + AMP + PPi | cytosol | 6.2.1.3 | ACSL4 or ACSL3 or SLC27A2 or ACSL1 or ACSL5 | -
HMR_0279: Long-Chain-Fatty-Acid Coenzyme A Ligase | AMP + nonadecanoyl-CoA + PPi <-> ATP + CoA + nonadecylic acid | cytosol | 6.2.1.3 | ACSL4 or ACSL3 or SLC27A2 or ACSL1 or ACSL5 | -
HMR_0283 | AMP + eicosanoyl-CoA + PPi <-> ATP + CoA + eicosanoate | cytosol | 6.2.1.3 | ACSL4 or ACSL3 or SLC27A2 or ACSL1 or ACSL5 | -
HMR_0289: Long-Chain-Fatty-Acid Coenzyme A Ligase | (13Z)-eicosenoic acid + ATP + CoA <-> (13Z)-eicosenoyl-CoA + AMP + PPi | cytosol | 6.2.1.3 | ACSL4 or ACSL3 or SLC27A2 or ACSL1 or ACSL5 | -
HMR_0293: Long-Chain-Fatty-Acid Coenzyme A Ligase | (11Z)-eicosenoyl-CoA + AMP + PPi <-> ATP + cis-gondoic acid + CoA | cytosol | 6.2.1.3 | ACSL4 or ACSL3 or SLC27A2 or ACSL1 or ACSL5 | -
HMR_0297: Long-Chain-Fatty-Acid Coenzyme A Ligase | 9-eicosenoic acid + ATP + CoA <-> 9-eicosenoyl-CoA + AMP + PPi | cytosol | 6.2.1.3 | ACSL4 or ACSL3 or SLC27A2 or ACSL1 or ACSL5 | -
HMR_0301: Long-Chain-Fatty-Acid Coenzyme A Ligase | (8Z,11Z)-eicosadienoyl-CoA + AMP + PPi <-> 8,11-eicosadienoic acid + ATP + CoA | cytosol | 6.2.1.3 | ACSL4 or ACSL3 or SLC27A2 or ACSL1 or ACSL5 | -
HMR_0305: Long-Chain-Fatty-Acid Coenzyme A Ligase | (5Z,8Z,11Z)-eicosatrienoyl-CoA + AMP + PPi <-> ATP + CoA + mead acid | cytosol | 6.2.1.3 | ACSL4 or ACSL3 or SLC27A2 or ACSL1 or ACSL5 | -
HMR_0309: Long-Chain-Fatty-Acid Coenzyme A Ligase | AMP + heneicosanoyl-CoA + PPi <-> ATP + CoA + henicosanoic acid | cytosol | 6.2.1.3 | ACSL4 or ACSL3 or SLC27A2 or ACSL1 or ACSL5 | -
HMR_0313 | AMP + docosanoyl-CoA + PPi <-> ATP + behenic acid + CoA | cytosol | 6.2.1.3 | ACSL4 or ACSL3 or SLC27A2 or ACSL1 or ACSL5 | -
HMR_0319: Long-Chain-Fatty-Acid Coenzyme A Ligase | (13Z)-docosenoyl-CoA + AMP + PPi <-> ATP + cis-erucic acid + CoA | cytosol | 6.2.1.3 | ACSL4 or ACSL3 or SLC27A2 or ACSL1 or ACSL5 | -
HMR_0323: Long-Chain-Fatty-Acid Coenzyme A Ligase | (11Z)-docosenoyl-CoA + AMP + PPi <-> ATP + cis-cetoleic acid + CoA | cytosol | 6.2.1.3 | ACSL4 or ACSL3 or SLC27A2 or ACSL1 or ACSL5 | -
HMR_0327: Long-Chain-Fatty-Acid Coenzyme A Ligase | AMP + PPi + tricosanoyl-CoA <-> ATP + CoA + tricosanoic acid | cytosol | 6.2.1.3 | ACSL4 or ACSL3 or SLC27A2 or ACSL1 or ACSL5 | -
HMR_0331 | AMP + PPi + tetracosanoyl-CoA <-> ATP + CoA + lignocerate | cytosol | 6.2.1.3 | ACSL4 or ACSL3 or SLC27A2 or ACSL1 or ACSL5 | -
HMR_0337 | (15Z)-tetracosenoyl-CoA + AMP + PPi <-> ATP + CoA + nervonic acid | cytosol | 6.2.1.3 | ACSL4 or ACSL3 or SLC27A2 or ACSL1 or ACSL5 | -
HMR_0341 | AMP + hexacosanoyl-CoA + PPi <-> ATP + cerotic acid + CoA | cytosol | 6.2.1.3 | ACSL4 or ACSL3 or SLC27A2 or ACSL1 or ACSL5 | -
HMR_0345: Long-Chain-Fatty-Acid Coenzyme A Ligase | AMP + hexacosenoyl-CoA + PPi <-> ATP + CoA + ximenic acid | cytosol | 6.2.1.3 | ACSL4 or ACSL3 or SLC27A2 or ACSL1 or ACSL5 | -
HMR_0349 | AMP + linolenoyl-CoA + PPi <-> ATP + CoA + linolenate | cytosol | 6.2.1.3 | ACSL4 or ACSL3 or SLC27A2 or ACSL1 or ACSL5 | -
HMR_0353 | (6Z,9Z,12Z,15Z)-octadecatetraenoyl-CoA + AMP + PPi <-> ATP + CoA + stearidonic acid | cytosol | 6.2.1.3 | ACSL4 or ACSL3 or SLC27A2 or ACSL1 or ACSL5 | -
HMR_0357 | (8Z,11Z,14Z,17Z)-eicosatetraenoyl-CoA + AMP + PPi <-> ATP + CoA + omega-3-arachidonic acid | cytosol | 6.2.1.3 | ACSL4 or ACSL3 or SLC27A2 or ACSL1 or ACSL5 | -
HMR_0361 | (5Z,8Z,11Z,14Z,17Z)-eicosapentaenoyl-CoA + AMP + PPi <-> ATP + CoA + EPA | cytosol | 6.2.1.3 | ACSL4 or ACSL3 or SLC27A2 or ACSL1 or ACSL5 | 10479480, 9784915
HMR_0365 | (7Z,10Z,13Z,16Z,19Z)-docosapentaenoyl-CoA + AMP + PPi <-> ATP + CoA + DPA | cytosol | 6.2.1.3 | ACSL4 or ACSL3 or SLC27A2 or ACSL1 or ACSL5 | -
HMR_0369 | (9Z,12Z,15Z,18Z,21Z)-TPA + ATP + CoA <-> (9Z,12Z,15Z,18Z,21Z)-tetracosapentaenoyl-CoA + AMP + PPi | cytosol | 6.2.1.3 | ACSL4 or ACSL3 or SLC27A2 or ACSL1 or ACSL5 | -
HMR_0373 | (6Z,9Z,12Z,15Z,18Z,21Z)-THA + ATP + CoA <-> (6Z,9Z,12Z,15Z,18Z,21Z)-tetracosahexaenoyl-CoA + AMP + PPi | cytosol | 6.2.1.3 | ACSL4 or ACSL3 or SLC27A2 or ACSL1 or ACSL5 | 9784915
HMR_0377 | (4Z,7Z,10Z,13Z,16Z,19Z)-docosahexaenoyl-CoA + AMP + PPi <-> ATP + CoA + DHA | cytosol | 6.2.1.3 | ACSL4 or ACSL3 or SLC27A2 or ACSL1 or ACSL5 | -
HMR_0381: Long-Chain-Fatty-Acid Coenzyme A Ligase | (11Z,14Z,17Z)-eicosatrienoic acid + ATP + CoA <-> (11Z,14Z,17Z)-eicosatrienoyl-CoA + AMP + PPi | cytosol | 6.2.1.3 | ACSL4 or ACSL3 or SLC27A2 or ACSL1 or ACSL5 | -
HMR_0385: Long-Chain-Fatty-Acid Coenzyme A Ligase | 13,16,19-docosatrienoic acid + ATP + CoA <-> 13,16,19-docosatrienoyl-CoA + AMP + PPi | cytosol | 6.2.1.3 | ACSL4 or ACSL3 or SLC27A2 or ACSL1 or ACSL5 | -
HMR_0389: Long-Chain-Fatty-Acid Coenzyme A Ligase | 10,13,16,19-docosatetraenoic acid + ATP + CoA <-> 10,13,16,19-docosatetraenoyl-CoA + AMP + PPi | cytosol | 6.2.1.3 | ACSL4 or ACSL3 or SLC27A2 or ACSL1 or ACSL5 | -
HMR_0393: Long-Chain-Fatty-Acid Coenzyme A Ligase | 12,15,18,21-tetracosatetraenoic acid + ATP + CoA <-> 12,15,18,21-tetracosatetraenoyl-CoA + AMP + PPi | cytosol | 6.2.1.3 | ACSL4 or ACSL3 or SLC27A2 or ACSL1 or ACSL5 | -
HMR_0397 | AMP + linoleoyl-CoA + PPi <-> ATP + CoA + linoleate | cytosol | 6.2.1.3 | ACSL4 or ACSL3 or SLC27A2 or ACSL1 or ACSL5 | 8584017
HMR_0401 | AMP + gamma-linolenoyl-CoA + PPi <-> ATP + CoA + gamma-linolenate | cytosol | 6.2.1.3 | ACSL4 or ACSL3 or SLC27A2 or ACSL1 or ACSL5 | 8584017
HMR_0405 | AMP + dihomo-gamma-linolenoyl-CoA + PPi <-> ATP + CoA + dihomo-gamma-linolenate | cytosol | 6.2.1.3 | ACSL4 or ACSL3 or SLC27A2 or ACSL1 or ACSL5 | -
HMR_0409 | AMP + arachidonyl-CoA + PPi <-> arachidonate + ATP + CoA | cytosol | 6.2.1.3 | ACSL4 or ACSL3 or SLC27A2 or ACSL1 or ACSL5 | 8584017, 12525535, 11889465
HMR_0413 | (7Z,10Z,13Z,16Z)-docosatetraenoyl-CoA + AMP + PPi <-> adrenic acid + ATP + CoA | cytosol | 6.2.1.3 | ACSL4 or ACSL3 or SLC27A2 or ACSL1 or ACSL5 | -
HMR_0417 | (9Z,12Z,15Z,18Z)-TTA + ATP + CoA <-> (9Z,12Z,15Z,18Z)-tetracosatetraenoyl-CoA + AMP + PPi | cytosol | 6.2.1.3 | ACSL4 or ACSL3 or SLC27A2 or ACSL1 or ACSL5 | -
HMR_0421 | (6Z,9Z,12Z,15Z,18Z)-TPA + ATP + CoA <-> (6Z,9Z,12Z,15Z,18Z)-tetracosapentaenoyl-CoA + AMP + PPi | cytosol | 6.2.1.3 | ACSL4 or ACSL3 or SLC27A2 or ACSL1 or ACSL5 | 10479480, 9784915
HMR_0425 | (4Z,7Z,10Z,13Z,16Z)-DPA + ATP + CoA <-> (4Z,7Z,10Z,13Z,16Z)-docosapentaenoyl-CoA + AMP + PPi | cytosol | 6.2.1.3 | ACSL4 or ACSL3 or SLC27A2 or ACSL1 or ACSL5 | -
HMR_0429: Long-Chain-Fatty-Acid Coenzyme A Ligase | (11Z,14Z)-eicosadienoic acid + ATP + CoA <-> (11Z,14Z)-eicosadienoyl-CoA + AMP + PPi | cytosol | 6.2.1.3 | ACSL4 or ACSL3 or SLC27A2 or ACSL1 or ACSL5 | -
HMR_0433: Long-Chain-Fatty-Acid Coenzyme A Ligase | (13Z,16Z)-docosadienoic acid + ATP + CoA <-> (13Z,16Z)-docosadienoyl-CoA + AMP + PPi | cytosol | 6.2.1.3 | ACSL4 or ACSL3 or SLC27A2 or ACSL1 or ACSL5 | -
HMR_0437: Long-Chain-Fatty-Acid Coenzyme A Ligase | 10,13,16-docosatrienoyl-CoA + AMP + PPi <-> 10,13,16-docosatriynoic acid + ATP + CoA | cytosol | 6.2.1.3 | ACSL4 or ACSL3 or SLC27A2 or ACSL1 or ACSL5 | -